Vitamin B12 metabolism in Escherichia coli 2872000
Subsystem of AGORA2 Escherichia coli 2872000, a genome-scale metabolic model of Escherichia coli 2872000, version 2.01. It holds 20 reactions and 13 genes.

- adenosyl-cobyric acid + 1-Aminopropan-2-ol + ATP → Adenosyl cobinamide + ADP + H+ + phosphate in the cytosol. adenosylcobinamide-phosphate synthase (EC 6.3.1.10), encoded by 1116033.3.1296.peg. MetaNetX MNXR81553.
- Adenosyl cobinamide + ATP → Adenosyl cobinamide phosphate + ADP + H+ in the cytosol. Adenosyl cobinamide kinase (EC 2.7.1.156), encoded by WP_000156561.1 or WP_000951769.1 or EC2872000_RS00260. MetaNetX MNXR81559.
- Adenosyl cobinamide phosphate + GTP + H+ → Adenosine-GDP-cobinamide + Diphosphate in the cytosol. Adenosyl cobinamide phosphate guanyltransferase (EC 2.7.1.156), encoded by 1116033.3.2300_35.peg. MetaNetX MNXR356.
- Adenosine-GDP-cobinamide + N1-(alpha-D-ribosyl)-5,6-dimethylbenzimidazole → Adenosylcobalamin + GMP + H+ in the cytosol. Adenosylcobalamin 5-phosphate synthase (EC 3.1.3.73), encoded by 1116033.3.2299_37.peg. MetaNetX MNXR81563.
- ATP + Cob(I)alamin + H+ ⇌ Adenosylcobalamin + triphosphate(5-) in the cytosol. cob(I)alamin adenosyltransferase (EC 2.5.1.17), no gene assigned. MetaNetX MNXR81874.
- ATP + Cobinamide + H+ ⇌ Adenosyl cobinamide + triphosphate(5-) in the cytosol. Cobinamide adenyltransferase (EC 2.5.1.17), encoded by EC2872000_RS07745. MetaNetX MNXR81868.
- Adenosyl cobinamide + GTP → Adenosyl cobinamide phosphate + GDP + H+ in the cytosol. Adenosyl cobinamide kinase (GTP) (EC 2.7.1.156), encoded by WP_000156561.1 or WP_000951769.1 or EC2872000_RS00260. MetaNetX MNXR85460.
- adenosyl-cobyric acid + D-1-Aminopropan-2-ol O-phosphate + ATP → Adenosyl cobinamide phosphate + ADP + H+ + phosphate in the cytosol. adenosylcobinamide-phosphate synthase (EC 6.3.1.10), encoded by 1116033.3.1296.peg. MetaNetX MNXR469.
- S-Adenosyl-L-methionine + cobalt-precorrin 4 → S-Adenosyl-L-homocysteine + cobalt-precorrin 5 + H+ in the cytosol. precorrin-4 C11-methyltransferase (EC 2.1.1.133), no gene assigned. MetaNetX MNXR68568.
- S-Adenosyl-L-methionine + Precorrin 1 ⇌ S-Adenosyl-L-homocysteine + dihydrosirohydrochlorin in the cytosol. S adenosyl L methionine precorrin 1 C methyltransferase, encoded by EC2872000_RS19865. MetaNetX MNXR6043.
- S-Adenosyl-L-methionine + Uroporphyrinogen III ⇌ S-Adenosyl-L-homocysteine + H+ + Precorrin 1 in the cytosol. S adenosyl L methionine uroporphyrinogen III C methyltransferase, encoded by EC2872000_RS19865. MetaNetX MNXR5475.
- dihydrosirohydrochlorin + NAD+ → H+ + NADH + sirohydrochlorin in the cytosol. sirohydrochlorin dehydrogenase (NAD) (EC 1.3.1.76, 2.1.1.107), encoded by 1116033.3.3928_1.peg or 1116033.3.3928_1.peg. MetaNetX MNXR69898.
- Fe2+ + sirohydrochlorin → 3 H+ + Siroheme in the cytosol. sirohydrochlorin ferrochelatase (EC 2.1.1.107, 1.3.1.76, 4.99.1.4), encoded by EC2872000_RS19865. MetaNetX MNXR69900.
- S-Adenosyl-L-methionine + cobalt-precorrin 5 + H2O → Acetaldehyde + S-Adenosyl-L-homocysteine + cobalt-precorrin 6 + H+ in the cytosol. precorrin-5 C1-methyltransferase (EC 2.1.1.-), no gene assigned. MetaNetX MNXR68569.
- 2 S-Adenosyl-L-methionine + Coproporphyrinogen III → 2 CO2 + 2 5-Deoxyadenosine + 2 L-methionine + Protoporphyrinogen IX in the cytosol. Oxygen Independent coproporphyrinogen-III oxidase (EC 1.3.99.22), encoded by EC2872000_RS22425. MetaNetX MNXR1273.
- 3 Fumarate + Protoporphyrinogen IX → Protoporphyrin + 3 Succinate in the cytosol. protoporphyrinogen oxidase (anaerobic) (EC 1.3.3.4), encoded by EC2872000_RS22355. MetaNetX MNXR69778.
- 2 Cob(II)yrinate a,c diamide + NADH → 2 Cob(I)yrinate a,c diamide + H+ + NAD+ in the cytosol. cob(II)yrinic acid a,c-diamide reductase (EC 1.16.8.1), no gene assigned. MetaNetX MNXR71302.
- ATP + Cob(I)yrinate a,c diamide + H+ → Adenosyl cobyrinate diamide + triphosphate(5-) in the cytosol. cob(I)yrinic acid a,c-diamide adenosyltransferase (EC 2.5.1.17), encoded by 1116033.3.1524_31.peg. MetaNetX MNXR82082.
- ATP + L-threonine → ADP + H+ + L-Threonine O-3-phosphate in the cytosol. L threonine kinase (EC 2.7.1.177), no gene assigned. MetaNetX MNXR27465.
- N1-(5-Phospho-alpha-D-ribosyl)-5,6-dimethylbenzimidazole + H2O → phosphate + N1-(alpha-D-ribosyl)-5,6-dimethylbenzimidazole in the cytosol. alpha-ribazole 5-phosphate phosphatase (EC 3.1.3.-), encoded by EC2872000_RS03250. MetaNetX MNXR4671.

Genes: 1116033.3.2300_35.peg, 1116033.3.1296.peg, WP_000156561.1, WP_000951769.1, EC2872000_RS00260, 1116033.3.2299_37.peg, EC2872000_RS07745, EC2872000_RS22425, 1116033.3.1524_31.peg, EC2872000_RS19865, EC2872000_RS22355, EC2872000_RS03250, 1116033.3.3928_1.peg